AGORA2 Escherichia coli O104 H4 str ON2011: genome-scale metabolic model of Escherichia coli O104 H4 str ON2011 (version 2.01)
AGORA2 reconstructs the metabolism of human-associated microbes: drafts from KBase/ModelSEED refined with the DEMETER pipeline (Heinken et al. 2023, PMID 36658342).

The model has 3614 reactions, 3129 metabolites and 1383 genes. Metabolites by compartment: cytosol 2007, extracellular space 561, periplasm 561.

Subsystems (reactions, genes):
- Transport, periplasmatic: 1157, 0
- Exchange/demand reaction: 581, 115
- Glycerophospholipid metabolism: 205, 76
- Drug metabolism: 185, 4
- Fatty acid synthesis: 132, 11
- Nucleotide interconversion: 85, 73
- Arginine and proline metabolism: 44, 65
- Reactions with no subsystem: 41, 20
- Cell wall biosynthesis: 39, 36
- Glycolysis/gluconeogenesis: 38, 70
- Pyruvate metabolism: 35, 72
- Phenylalanine metabolism: 33, 41
- Xenobiotics metabolism: 33, 40
- Valine, leucine, and isoleucine metabolism: 32, 38
- Pentose and glucuronate interconversions: 32, 44
- Pentose phosphate pathway: 32, 44
- Fructose and mannose metabolism: 32, 51
- Lipopolysaccharide biosynthesis: 31, 33
- Methionine and cysteine metabolism: 30, 42
- Ubiquinone and other terpenoid-quinone biosynthesis: 29, 18
- Folate metabolism: 29, 35
- Citric acid cycle: 26, 38
- Starch and sucrose metabolism: 25, 29
- Flavonoid, isoflavonoid, and polyphenol metabolism: 24, 22
- Pyrimidine synthesis: 23, 22
- Glycine, serine, alanine, and threonine metabolism: 22, 43
- Lysine metabolism: 21, 23
- Fatty acid oxidation: 21, 22
- Vitamin B12 metabolism: 21, 14
- Glyoxylate and dicarboxylate metabolism: 20, 41
- Aminosugar metabolism: 20, 36
- NAD metabolism: 20, 27
- Terpenoid backbone biosynthesis: 20, 16
- Biotin metabolism: 19, 12
- Tryptophan metabolism: 18, 27
- Peptide metabolism: 18, 10
- Propanoate metabolism: 17, 31
- Purine catabolism: 17, 25
- Galactose metabolism: 17, 23
- Pyrimidine catabolism: 16, 19
- Histidine metabolism: 16, 18
- Miscellaneous: 15, 31
- Thiamine metabolism: 15, 23
- Vitamin B6 metabolism: 14, 18
- Vitamin B2 metabolism: 14, 18
- CoA synthesis: 13, 11
- Glutamate metabolism: 13, 20
- Sulfur metabolism: 13, 21
- Purine synthesis: 13, 13
- Sphingolipid metabolism: 13, 7
- Glutathione metabolism: 12, 24
- Alanine and aspartate metabolism: 12, 18
- Inositol phosphate metabolism: 11, 10
- Butanoate metabolism: 9, 8
- Urea cycle: 9, 20
- Heme synthesis: 9, 9
- Ascorbate and aldarate metabolism: 8, 10
- Tyrosine metabolism: 8, 21
- Beta-alanine metabolism: 8, 19
- N-glycan degradation: 7, 7
- Nitrogen metabolism: 7, 6
- Bile acid metabolism: 6, 2
- Nucleotide sugar metabolism: 6, 11
- Others: 6, 8
- Vitamin A metabolism: 6, 15
- Methane metabolism: 5, 6
- Plant polysaccharide degradation: 5, 4
- O-glycan degradation: 5, 3
- Unassigned: 5, 9
- Aminobenzoate degradation: 4, 5
- Nucleotide salvage pathway: 4, 6
- Phenylpropanoid biosynthesis: 4, 2
- Cholesterol metabolism: 4, 4
- Squalene and cholesterol synthesis: 4, 9
- Geraniol degradation: 4, 9
- Zeatin biosynthesis: 3, 4
- Fluorobenzoate degradation: 3, 1
- Benzoate degradation: 3, 2
- Steroid metabolism: 3, 5
- Tetrahydrobiopterin metabolism: 3, 2
- Fatty acid biosynthesis: 3, 2
- Selenoamino acid metabolism: 3, 5
- ROS detoxification: 3, 9
- Toluene degradation: 2, 3
- Atrazine degradation: 2, 2
- Oxidative phosphorylation: 2, 3
- Biosynthesis of siderophore group nonribosomal peptides: 2, 3
- Polyketide sugar unit biosynthesis: 2, 1
- Nicotine degradation: 2, 2
- Primary amine metabolism: 2, 2
- Diterpenoid biosynthesis: 2, 1
- tRNA Charging: 2, 3
- Bile acid synthesis: 2, 12
- Taurine and hypotaurine metabolism: 2, 7
- Histone phosphorylation: 2, 5
- Limonene and pinene degradation: 2, 3
- Naphthalene degradation: 2, 2
- CoA catabolism: 2, 3
- Carbon fixation pathways in prokaryotes: 1, 4
- Glycine, serine and threonine metabolism: 1, 1
- Ether lipid metabolism: 1, 1
- Transport, extracellular: 1, 0
- C5-branched dibasic acid metabolism: 1, 2
- Heparan sulfate degradation: 1, 2
- Glycosphingolipid metabolism: 1, 1
- Arachidonic acid metabolism: 1, 2
- D-Arginine and D-ornithine metabolism: 1, 2
- Cyanoamino acid metabolism: 1, 3
- Lipoate metabolism: 1, 2
- Carbon fixation in photosynthetic organisms: 1, 1
- Isoquinoline alkaloid biosynthesis: 1, 1